One subsystem of Lu2021-Genome scale metabolic models for yeast species of clade Pichiaceae (rpazuki/Organisms-Of-Interest), a genome-scale metabolic model of an organism or community that the file does not name: 17 reactions and 8 genes.

- acetaldehyde + H2O + NADP(+) => acetate + 2 H+ + NADPH in the cytoplasm. aldehyde dehydrogenase (acetaldehyde, NADP) (EC 1.2.1.4), encoded by YER073W or YER073W or YER073W. PMID 15256563.
- acetaldehyde + H2O + NAD => acetate + 2 H+ + NADH in the mitochondrion. aldehyde dehydrogenase (acetylaldehyde, NAD) (EC 1.2.1.5), encoded by YER073W or YER073W or YER073W. PMID 15256563.
- acetaldehyde + H2O + NADP(+) => acetate + 2 H+ + NADPH in the mitochondrion. aldehyde dehydrogenase (acetylaldehyde, NADP) (EC 1.2.1.5), encoded by YER073W or YER073W or YER073W. PMID 15256563.
- H2O + indol-3-ylacetaldehyde + NAD => 2 H+ + indole-3-acetate + NADH in the mitochondrion. aldehyde dehydrogenase (indole-3-acetaldehyde, NAD) (EC 1.2.1.5), encoded by YER073W or YER073W or YER073W.
- H2O + indol-3-ylacetaldehyde + NADP(+) => 2 H+ + indole-3-acetate + NADPH in the cytoplasm. aldehyde dehydrogenase (indole-3-acetaldehyde, NADP) (EC 1.2.1.4), encoded by YER073W or YER073W or YER073W.
- H2O + indol-3-ylacetaldehyde + NADP(+) => 2 H+ + indole-3-acetate + NADPH in the mitochondrion. aldehyde dehydrogenase (indole-3-acetaldehyde, NADP) (EC 1.2.1.5), encoded by YER073W or YER073W or YER073W. PMID 9675847.
- H2O + NAD + phenylacetaldehyde => 2 H+ + NADH + phenylacetic acid in the cytoplasm. aldehyde dehydrogenase (phenylacetaldehyde, NAD) (EC 1.2.1.3), encoded by YMR170C. PMID 8801420.
- 4-aminobutanal + H2O + NAD => gamma-aminobutyrate + 2 H+ + NADH in the mitochondrion. Aminobutyraldehyde dehydrogenase (EC 1.2.1.5), encoded by YER073W or YER073W or YER073W.
- H2O + N(1)-acetylspermine + oxygen => 3-aminopropanal + hydrogen peroxide + N(1)-acetylspermidine in the cytoplasm. poylamine oxidase (EC 1.5.3.17), encoded by YMR020W. PMID 12670477.
- 3-aminopropanal + H2O + NAD => beta-alanine + 2 H+ + NADH in the cytoplasm. aldehyde dehydrogenase (3-aminopropanal, NAD) (EC 1.2.1.3), encoded by YMR110C or YMR170C. PMID 12586697.
- (R)-pantoate + ATP + beta-alanine => (R)-pantothenate + AMP + diphosphate + H+ in the cytoplasm. pantothenate synthase (EC 6.3.2.1), encoded by YER013W or YER013W or YER013W or YER013W or YER013W.
- H2O + N(1)-acetylspermidine + oxygen => 3-aminopropanal + hydrogen peroxide + N-acetylputrescine in the cytoplasm. polyamine oxidase (EC 1.5.3.17), encoded by YMR020W. PMID 12670477.
- H2O + oxygen + spermine => 3-aminopropanal + hydrogen peroxide + spermidine in the cytoplasm. poylamine oxidase (EC 1.5.3.17), encoded by YMR020W. PMID 12670477.
- putrescine + S-adenosylmethioninamine => 5'-S-methyl-5'-thioadenosine + H+ + spermidine in the cytoplasm. spermidine synthase (EC 2.5.1.16), encoded by YPR069C.
- acetaldehyde + H2O + NAD => acetate + H+ + NADH in the cytoplasm. acetaldehyde dehydrogenase (EC 1.2.1.3), encoded by YER073W or YMR170C or YER073W or YER073W or YMR110C.
- 2-oxoglutarate + gamma-aminobutyrate => L-glutamate + succinic semialdehyde in the cytoplasm. 4-aminobutyrate transaminase (EC 2.6.1.19), encoded by YGR019W or YGR019W. PMID 10590462.
- H+ + L-glutamate => carbon dioxide + gamma-aminobutyrate in the cytoplasm. glutamate decarboxylase (EC 4.1.1.15), encoded by YMR250W. PMID 11031268.

Subsystem: beta-Alanine metabolism